Geraniol degradation in Gluconacetobacter xylinus (strain NBRC 3288 / BCRC 11682 / LMG 1693)
Subsystem of Path2Models BMID000000140334, a genome-scale metabolic model of Gluconacetobacter xylinus (strain NBRC 3288 / BCRC 11682 / LMG 1693). It holds 1 reaction and 1 gene.
The model assigns no subsystems; reactions are grouped by the KEGG pathway of their KEGG reaction, so a group may be only a fragment of its pathway. Arrows are two-way because the pipeline did not curate directions.

- H2O + (2E)-5-methylhexa-2,4-dienoyl-CoA ⇌ 3-hydroxy-5-methylhex-4-enoyl-CoA in the intracellular. 3-hydroxy-5-methylhex-4-enoyl-CoA hydro-lyase (EC 4.2.1.-, 4.2.1.17), encoded by GLX_18280.